Organism: Saccharomyces cerevisiae
Category: Metabolite Pathway / Metabolic

## Summary
The biosynthesis of cardiolipin (CL) begins in the endoplasmic reticulum. Glycerone phosphate interacts with an NADPH resulting in the release of NADP and glycerol 3-phosphate. Glycerol 3-phosphate reacts with glycerol-3-phosphate O-acyltransferase resulting in the release of 1-acyl-sn-glycerol 3-phosphate (lysophosphatidic acid or LysoPA). The resulting compound reacts with an acyl-CoA via lysophosphatidate acyltransferase, resulting in the release of a phosphatidic acid (PA or 1,2-diacyl-sn-glycerol 3-phosphate). Phosphatidic acid is transported to the mitochondrial outer membrane. Once in, it gets transported into the mitochondrial inner membrane. The phosphatidic acid reacts with cytidine triphosphate through a phosphatidate cytidyltransferase resulting in the release of a CDP-diacylglycerol (CDP-DG). The resulting compound reacts with a glycerol 3-phosphate through a CDP-diacylglycerol-glycerol-3-phosphate 3-phosphatidyltransferase resulting in the release of cytidine monophosphate and phosphatidylglycerophosphate (PGP). PGP reacts with phosphatidylglycerophosphatase GEP4 resulting in the release of phosphatidylglycerol (PG). PG reacts with a CDP-DG through a cardiolipin synthase resulting in the release of CL and cytidine monophosphate. Cardiolipin remodelling begins with the removal of an acyl chain to form 1-monolysocardiolipin (1-MLCL) via the lipase Cld1p. This is followed by the enzyme Taz1p transferring an acyl chain from a phospholipid (e.g. phosphatidylcholine) to reform cardiolipin.

## Proteins
Glycerol-3-phosphate O-acyltransferase 2 (GPT2, P36148); Glycerol-3-phosphate O-acyltransferase 1 (SCT1, P32784); acyl-CoA:lyso-phospholipid acyltransferase (ALE1, Q08548); Probable 1-acyl-sn-glycerol-3-phosphate acyltransferase (SLC1, P33333); Lipase 4 (TGL4, P36165); Lysophosphatidic acid:oleoyl-CoA acyltransferase 1 (LOA1, Q06508); Lipase 5 (TGL5, Q12043); CDP-diacylglycerol--glycerol-3-phosphate 3-phosphatidyltransferase (PGS1, P25578); Phosphatidate cytidylyltransferase, mitochondrial (TAM41, P53230); Phosphatidylglycerophosphatase GEP4, mitochondrial (GEP4, P38812); Protein UPS1, mitochondrial (UPS1, Q05776); Mitochondrial distribution and morphology protein 34 (MDM34, P53083); Phosphatidate cytidylyltransferase (CDS1, P38221); Mitochondrial distribution and morphology protein 35 (MDM35, O60200); Maintenance of mitochondrial morphology protein 1 (MMM1, P41800); Mitochondrial distribution and morphology protein 10 (MDM10, P18409); Mitochondrial distribution and morphology protein 12 (MDM12, Q92328); Cardiolipin synthase (CMP-forming) (CRD1, Q07560); lipase Cldp1 (CENPK1137D_3078, N1P9W4); transacylase Taz1p (CENPK1137D_1833, N1NWI7)

## Metabolites
(2E)-Hexadecenoyl-CoA; 1-MLCL(0:0/12:0/14:0/20:0); 1-palmitoylglycerol 3-phosphate; 2-MLCL(12:0/14:0/20:0/0:0); CDP-DG(12:0/14:0); CDP-DG(20:0/22:1(9Z)); CL(12:0/14:0/20:0/22:1(9Z)); Coenzyme A; Cytidine monophosphate; Cytidine triphosphate; Glycerol 3-phosphate; Glycerone phosphate; Hydrogen Ion; NADP; NADPH; PA(12:0/14:0); PG(16:0/16:0); PGP(16:0/16:0); Palmityl-CoA; Phosphate; Pyrophosphate; Water

## Reactions
1. Hydrogen Ion + Glycerone phosphate + NADPH => NADP + Glycerol 3-phosphate
2. (2E)-Hexadecenoyl-CoA + Glycerol 3-phosphate => Coenzyme A + 1-palmitoylglycerol 3-phosphate; catalysed by Glycerol-3-phosphate O-acyltransferase (GPT2, SCT1)
3. Palmityl-CoA + 1-palmitoylglycerol 3-phosphate => Coenzyme A + PA(12:0/14:0); catalysed by oleoyl-CoA: lysophosphatidate acyltransferase (LOA1, ALE1, TGL4, SLC1, TGL5)
4. Transport: PA(12:0/14:0) [Mitochondrial Outer Membrane] => PA(12:0/14:0) [Inner Membrane]; transporter: Ups1/Mdm35p heterodimer (UPS1, MDM35)
5. Transport: PA(12:0/14:0) [Endoplasmic Reticulum] => PA(12:0/14:0) [Mitochondrial Outer Membrane]; transporter: ERMES COMPLEX (MMM1, MDM12, MDM10, MDM34)
6. Cytidine triphosphate + Hydrogen Ion + PA(12:0/14:0) => CDP-DG(12:0/14:0) + Pyrophosphate; catalysed by Phosphatidate cytidylyltransferase (CDS1, TAM41); EC 2.7.7.41
7. CDP-DG(12:0/14:0) + Glycerol 3-phosphate => Cytidine monophosphate + PGP(16:0/16:0) + Hydrogen Ion; catalysed by CDP-diacylglycerol--glycerol-3-phosphate 3-phosphatidyltransferase (PGS1); EC 2.7.8.5
8. Water + PGP(16:0/16:0) => PG(16:0/16:0) + Phosphate; catalysed by Phosphatidylglycerophosphatase GEP4, mitochondrial (GEP4); EC 3.1.3.27
9. PG(16:0/16:0) + CDP-DG(20:0/22:1(9Z)) => Cytidine monophosphate + Hydrogen Ion + CL(12:0/14:0/20:0/22:1(9Z)); catalysed by Cardiolipin synthase (CMP-forming) (CRD1); EC 2.7.8.41
10. CL(12:0/14:0/20:0/22:1(9Z)) => CL(12:0/14:0/20:0/22:1(9Z)) (the change is not specified)
11. CL(12:0/14:0/20:0/22:1(9Z)) => 1-MLCL(0:0/12:0/14:0/20:0); catalysed by lipase Cldp1 (CENPK1137D_3078)
12. 1-MLCL(0:0/12:0/14:0/20:0) => 2-MLCL(12:0/14:0/20:0/0:0)
13. 2-MLCL(12:0/14:0/20:0/0:0) => 2-MLCL(12:0/14:0/20:0/0:0) (the change is not specified)
14. 2-MLCL(12:0/14:0/20:0/0:0) => CL(12:0/14:0/20:0/22:1(9Z)); catalysed by transacylase Taz1p (CENPK1137D_1833)

## References
PMID 8196651, PMID 7961476, PMID 15210723, PMID 7476212, PMID 8789261, PMID 9169874, PMID 11544256, PMID 8196765, PMID 24374639, PMID 7608137, PMID 1332308, PMID 8972579, PMID 8203164

Pathway: Cardiolipin Biosynthesis CL(12:0/14:0/20:0/22:1(9Z)) (SMP0005511, PW006309)